One subsystem of 1005999.13 (emmamglass/ProbioticsAndWomensHealth), a genome-scale metabolic model of Leminorella grimontii ATCC 33999 = DSM 5078: 8 reactions and 6 genes.
The model file names no subsystems; reactions are grouped by the subsystem or pathway that their identifiers have in BiGG, VMH, KEGG or MetaCyc, so a group may be only a fragment of its pathway.
Gene identifiers with a prefix, such as lri:NCTC12151_03159, appear to be sequence matches in KEGG and can belong to other species.

1. Acetyl-Coa C-Acyltransferase, Putative / 3-Ketoacyl-Coa Thiolase, Putative, EC 2.3.1.16, 2.3.1.9
   Acetyl-CoA + Butyryl-CoA ⇌ 3-Oxohexanoyl-CoA + CoA  (cytosol)
   Genes: lri:NCTC12151_03159 or lri:NCTC12151_00504 or lri:NCTC12151_00583 or lpv:HYN51_11285 or lri:NCTC12151_00384

2. Enoyl-Coa Hydratase (C8:0), EC 4.2.1.17, 4.2.1.74
   (S)-Hydroxyoctanoyl-CoA ⇌ (2E)-Octenoyl-CoA + H2O  (cytosol)
   Genes: dex:HWD60_13890

3. Enoyl-Coa Hydratase (C6:0), EC 4.2.1.-, 4.2.1.17, 4.2.1.74
   (S)-Hydroxyhexanoyl-CoA ⇌ H2O + (2E)-Hexenoyl-CoA  (cytosol)
   Genes: dex:HWD60_13890

4. Enoyl-Coa Hydratase (C14:0), EC 4.2.1.17, 4.2.1.74
   (S)-3-Hydroxytetradecanoyl-CoA ⇌ (2E)-Tetradecenoyl-CoA + H2O  (cytosol)
   Genes: dex:HWD60_13890

5. Enoyl-Coa Hydratase (C12:0), EC 4.2.1.17, 4.2.1.74
   (S)-3-Hydroxydodecanoyl-CoA ⇌ (2E)-Dodecenoyl-CoA + H2O  (cytosol)
   Genes: dex:HWD60_13890

6. Enoyl-Coa Hydratase (C10:0), EC 4.2.1.17, 4.2.1.74
   (S)-Hydroxydecanoyl-CoA ⇌ (2E)-Decenoyl-CoA + H2O  (cytosol)
   Genes: dex:HWD60_13890

7. (3S)-3-Hydroxyacyl-CoA hydro-lyase, EC 4.2.1.-, 4.2.1.134, 4.2.1.17
   (S)-3-Hydroxyacyl-CoA ⇌ trans-2-Enoyl-CoA + H2O  (cytosol)
   Genes: dex:HWD60_13890

8. Enoyl-Coa Hydratase (C16:0), EC 4.2.1.17, 4.2.1.74
   (S)-3-Hydroxyhexadecanoyl-CoA ⇌ (2E)-Hexadecenoyl-CoA + H2O  (cytosol)
   Genes: dex:HWD60_13890

Subsystem: Fatty acid elongation